One subsystem of redball (asaldivar93/haematococcus_lacustris), a genome-scale metabolic model of an organism or community that the file does not name: 3 reactions (part 2 of 2).

3. Biomass (heterotrophic)
   7.97456e-08 alpha-Carotene [chloroplast] + 0.12616 L-Alanine [cytoplasm] + 1.59491e-08 Antheraxanthin [thylakoid] + 0.0477002 L-Arabinose [cytoplasm] + 0.00083908 L-Arginine [cytoplasm] + 0.0924716 L-Asparagine [cytoplasm] + 0.0924716 L-Aspartate [cytoplasm] + 0.001185 2'-O-all-cis-5,9,12,15-octadecatetraenoyl-sulfoquinovosyldiacylglycerol (2'-18:4(5,9,12,15)/18:1(11Z)/16:0) [cytoplasm] + 0.00974149 2'-O-all-cis-5,9,12,15-octadecatetraenoyl-sulfoquinovosyldiacylglycerol (2'-18:4(5,9,12,15)/18:1(9Z)/16:0) [cytoplasm] + 0.00974149 2'-O-all-cis-5,9,12,15-octadecatetraenoyl-sulfoquinovosyldiacylglycerol (2'-18:4(5,9,12,15)/18:2(9Z,12Z)/16:0) [cytoplasm] + 0.00974149 2'-O-all-cis-5,9,12,15-octadecatetraenoyl-sulfoquinovosyldiacylglycerol (2'-18:4(5,9,12,15)/18:3(9Z,12Z,15Z)/16:0) [cytoplasm] + 0.00974149 2'-O-all-cis-5,9,12-octadecatrienoyl-sulfoquinovosyldiacylglycerol (2'-18:3(5,9,12)/18:1(11Z)/16:0) [cytoplasm] + 0.00763651 2'-O-all-cis-5,9,12-octadecatrienoyl-sulfoquinovosyldiacylglycerol (2'-18:3(5,9,12)/18:1(9Z)/16:0) [cytoplasm] + 0.00672365 2'-O-all-cis-5,9,12-octadecatrienoyl-sulfoquinovosyldiacylglycerol (2'-18:3(5,9,12)/18:2(9Z,12Z)/16:0) [cytoplasm] + 0.00642154 2'-O-all-cis-5,9,12-octadecatrienoyl-sulfoquinovosyldiacylglycerol (2'-18:3(5,9,12)/18:3(9Z,12Z,15Z)/16:0) [cytoplasm] + 38.78 ATP [cytoplasm] + 2.23288e-07 beta-Carotene [thylakoid] + 0.0201673 Chlorophyll a [thylakoid] + 0.00882501 Chlorophyll b [thylakoid] + 0.104206 CTP [cytoplasm] + 0.005 L-Cysteine [cytoplasm] + 0.00217969 dATP [cytoplasm] + 0.00387501 dCTP [cytoplasm] + 0.00532454 Digalactosyldiacylglycerol (1-(9Z)-octadecenoyl,2-hexadecanoyl, 18:1(9Z)/16:0) [chloroplast] + 0.00331352 Digalactosyldiacylglycerol (1-(9Z)-octadecenoyl,2-(7Z)-hexadecenoyl, 18:1(9Z)/16:1(7Z)) [chloroplast] + 0.00331352 Digalactosyldiacylglycerol (1-(9Z)-octadecenoyl,2-(9Z)-hexadecenoyl, 18:1(9Z)/16:1(9Z)) [chloroplast] + 0.00542181 Digalactosyldiacylglycerol (1-(9Z)-octadecenoyl,2-(7Z,10Z)-hexadecadienoyl, 18:1(9Z)/16:2(7Z,10Z)) [chloroplast] + 0.00302144 Digalactosyldiacylglycerol (1-(9Z)-octadecenoyl,2-(4Z,7Z,10Z)-hexadecatrienoyl, 18:1(9Z)/16:3(4Z,7Z,10Z)) [chloroplast] + 0.00302144 Digalactosyldiacylglycerol (1-(9Z)-octadecenoyl,2-(7Z,10Z,13Z)-hexadecatrienoyl, 18:1(9Z)/16:3(7Z,10Z,13Z)) [chloroplast] + 0.00508633 Digalactosyldiacylglycerol (1-(9Z,12Z)-octadecadienoyl,2-hexadecanoyl, 18:2(9Z,12Z)/16:0) [chloroplast] + 0.00307531 Digalactosyldiacylglycerol (1-(9Z,12Z)-octadecadienoyl,2-(7Z)-hexadecenoyl, 18:2(9Z,12Z)/16:1(7Z)) [chloroplast] + 0.00307531 Digalactosyldiacylglycerol (1-(9Z,12Z)-octadecadienoyl,2-(9Z)-hexadecenoyl, 18:2(9Z,12Z)/16:1(9Z)) [chloroplast] + 0.0051836 Digalactosyldiacylglycerol (1-(9Z,12Z)-octadecadienoyl,2-(7Z,10Z)-hexadecadienoyl, 18:2(9Z,12Z)/16:2(7Z,10Z)) [chloroplast] + 0.00278323 Digalactosyldiacylglycerol (1-(9Z,12Z)-octadecadienoyl,2-(4Z,7Z,10Z)-hexadecatrienoyl, 18:2(9Z,12Z)/16:3(4Z,7Z,10Z)) [chloroplast] + 0.00278323 Digalactosyldiacylglycerol (1-(9Z,12Z)-octadecadienoyl,2-(7Z,10Z,13Z)-hexadecatrienoyl, 18:2(9Z,12Z)/16:3(7Z,10Z,13Z)) [chloroplast] + 0.00379423 Digalactosyldiacylglycerol (1-(9Z,12Z,15Z)-octadecatrienoyl,2-hexadecanoyl, 18:3(9Z,12Z,15Z)/16:0) [chloroplast] + 0.00698672 Digalactosyldiacylglycerol (1-(9Z,12Z,15Z)-octadecatrienoyl,2-(7Z,10Z)-hexadecadienoyl, 18:3(9Z,12Z,15Z)/16:2(7Z,10Z)) [chloroplast] + 0.00458635 Digalactosyldiacylglycerol (1-(9Z,12Z,15Z)-octadecatrienoyl,2-(4Z,7Z,10Z)-hexadecatrienoyl, 18:3(9Z,12Z,15Z)/16:3(4Z,7Z,10Z)) [chloroplast] + 0.00458635 Digalactosyldiacylglycerol (1-(9Z,12Z,15Z)-octadecatrienoyl,2-(7Z,10Z,13Z)-hexadecatrienoyl, 18:3(9Z,12Z,15Z)/16:3(7Z,10Z,13Z)) [chloroplast] + 0.00387501 dGTP [cytoplasm] + 0.000201233 diacylglyceryl-N,N,N-trimethylhomoserine (18:1(9Z)/18:2(9Z,12Z)) [cytoplasm] + 0.000403535 diacylglyceryl-N,N,N-trimethylhomoserine (18:1(9Z)/18:3(5Z,9Z,12Z)) [cytoplasm] + 0.000269737 diacylglyceryl-N,N,N-trimethylhomoserine (18:1(9Z)/18:4(5Z,9Z,12Z,15Z)) [cytoplasm] + 7.45306e-05 diacylglyceryl-N,N,N-trimethylhomoserine (18:2(9Z,12Z)/18:1(11Z)) [cytoplasm] + 7.45306e-05 diacylglyceryl-N,N,N-trimethylhomoserine (18:2(9Z,12Z)/18:1(9Z)) [cytoplasm] + 0.00040353 diacylglyceryl-N,N,N-trimethylhomoserine (18:2(9Z,12Z)/18:2(9Z,12Z)) [cytoplasm] + 0.00161842 diacylglyceryl-N,N,N-trimethylhomoserine (18:2(9Z,12Z)/18:3(5Z,9Z,12Z)) [cytoplasm] + 7.5126e-05 diacylglyceryl-N,N,N-trimethylhomoserine (18:2(9Z,12Z)/18:4(5Z,9Z,12Z,15Z)) [cytoplasm] + 0.000336279 diacylglyceryl-N,N,N-trimethylhomoserine (18:3(9Z,12Z,15Z)/18:1(11Z)) [cytoplasm] + 0.000336279 diacylglyceryl-N,N,N-trimethylhomoserine (18:3(9Z,12Z,15Z)/18:1(9Z)) [cytoplasm] + 0.00108183 diacylglyceryl-N,N,N-trimethylhomoserine (18:3(9Z,12Z,15Z)/18:3(5Z,9Z,12Z)) [cytoplasm] + 0.000406767 diacylglyceryl-N,N,N-trimethylhomoserine (18:3(9Z,12Z,15Z)/18:4(5Z,9Z,12Z,15Z)) [cytoplasm] + 0.00217969 dTTP [cytoplasm] + 0.14828 D-Galactose [cytoplasm] + 1.60153 alpha-D-glucose [cytoplasm] + 0.05 L-Glutamine [cytoplasm] + 0.118138 L-Glutamate [cytoplasm] + 0.109042 Glycine [cytoplasm] + 0.104206 GTP [cytoplasm] + 29.89 H2O [cytoplasm] + 0.0186723 L-Histidine [cytoplasm] + 0.0404427 L-Isoleucine [cytoplasm] + 0.0992054 L-Leucine [cytoplasm] + 1.03669e-07 Loroxanthin [thylakoid] + 1.99364e-07 Lutein [thylakoid] + 0.0588631 L-Lysine [cytoplasm] + 0.0313223 D-Mannose [cytoplasm] + 0.0243441 L-Methionine [cytoplasm] + 0.00282844 Monogalactosyldiacylglycerol (1-(9Z)-octadecenoyl,2-hexadecanoyl, 18:1(9Z)/16:0) [chloroplast] + 0.00227148 Monogalactosyldiacylglycerol (1-(9Z)-octadecenoyl,2-(7Z)-hexadecenoyl, 18:1(9Z)/16:1(7Z)) [chloroplast] + 0.00227148 Monogalactosyldiacylglycerol (1-(9Z)-octadecenoyl,2-(9Z)-hexadecenoyl, 18:1(9Z)/16:1(9Z)) [chloroplast] + 0.00406787 Monogalactosyldiacylglycerol (1-(9Z)-octadecenoyl,2-(7Z,10Z)-hexadecadienoyl, 18:1(9Z)/16:2(7Z,10Z)) [chloroplast] + 0.00406787 Monogalactosyldiacylglycerol (1-(9Z)-octadecenoyl,2-(7Z,10Z,13Z)-hexadecatrienoyl, 18:1(9Z)/16:3(7Z,10Z,13Z)) [chloroplast] + 0.00434221 Monogalactosyldiacylglycerol (1-(9Z,12Z)-octadecadienoyl,2-hexadecanoyl, 18:2(9Z,12Z)/16:0) [chloroplast] + 0.00378525 Monogalactosyldiacylglycerol (1-(9Z,12Z)-octadecadienoyl,2-(7Z)-hexadecenoyl, 18:2(9Z,12Z)/16:1(7Z)) [chloroplast] + 0.00378525 Monogalactosyldiacylglycerol (1-(9Z,12Z)-octadecadienoyl,2-(9Z)-hexadecenoyl, 18:2(9Z,12Z)/16:1(9Z)) [chloroplast] + 0.0130651 Monogalactosyldiacylglycerol (1-(9Z,12Z)-octadecadienoyl,2-(7Z,10Z)-hexadecadienoyl, 18:2(9Z,12Z)/16:2(7Z,10Z)) [chloroplast] + 0.00558164 Monogalactosyldiacylglycerol (1-(9Z,12Z)-octadecadienoyl,2-(4Z,7Z,10Z)-hexadecatrienoyl, 18:2(9Z,12Z)/16:3(4Z,7Z,10Z)) [chloroplast] + 0.00558164 Monogalactosyldiacylglycerol (1-(9Z,12Z)-octadecadienoyl,2-(7Z,10Z,13Z)-hexadecatrienoyl, 18:2(9Z,12Z)/16:3(7Z,10Z,13Z)) [chloroplast] + 0.00324254 Monogalactosyldiacylglycerol (1-(9Z,12Z)-octadecadienoyl,2-(4Z,7Z,10Z,13Z)-hexadecatetraenoyl, 18:2(9Z,12Z)/16:4(4Z,7Z,10Z,13Z)) [chloroplast] + 0.00412961 Monogalactosyldiacylglycerol (1-(9Z,12Z,15Z)-octadecatrienoyl,2-hexadecanoyl, 18:3(9Z,12Z,15Z)/16:0) [chloroplast] + 0.0128525 Monogalactosyldiacylglycerol (1-(9Z,12Z,15Z)-octadecatrienoyl,2-(7Z,10Z)-hexadecadienoyl, 18:3(9Z,12Z,15Z)/16:2(7Z,10Z)) [chloroplast] + 0.00536904 Monogalactosyldiacylglycerol (1-(9Z,12Z,15Z)-octadecatrienoyl,2-(4Z,7Z,10Z)-hexadecatrienoyl, 18:3(9Z,12Z,15Z)/16:3(4Z,7Z,10Z)) [chloroplast] + 0.00536904 Monogalactosyldiacylglycerol (1-(9Z,12Z,15Z)-octadecatrienoyl,2-(7Z,10Z,13Z)-hexadecatrienoyl, 18:3(9Z,12Z,15Z)/16:3(7Z,10Z,13Z)) [chloroplast] + 0.0284491 Monogalactosyldiacylglycerol (1-(9Z,12Z,15Z)-octadecatrienoyl,2-(4Z,7Z,10Z,13Z)-hexadecatetraenoyl, 18:3(9Z,12Z,15Z)/16:4(4Z,7Z,10Z,13Z)) [chloroplast] + 8.77202e-08 Neoxanthin [thylakoid] + 0.00191944 1-Phosphatidyl-D-myo-inositol (1-(11Z)-octadecenoyl,2-hexadecanoyl, 18:1(11Z)/16:0) [cytoplasm] + 0.000258387 1-Phosphatidyl-D-myo-inositol (1-(9Z)-octadecenoyl,2-hexadecanoyl, 18:1(9Z)/16:0) [cytoplasm] + 0.0083457 phosphatidylethanolamine (18:0/18:3(5Z,9Z,12Z)) [cytoplasm] + 0.000653357 phosphatidylethanolamine (18:0/18:4(5Z,9Z,12Z,15Z)) [cytoplasm] + 0.00761648 phosphatidylethanolamine (18:1(11Z)/18:3(5Z,9Z,12Z)) [cytoplasm] + 0.000127175 phosphatidylethanolamine (18:1(11Z)/18:4(5Z,9Z,12Z,15Z)) [cytoplasm] + 0.00761648 phosphatidylethanolamine (18:1(9Z)/18:3(5Z,9Z,12Z)) [cytoplasm] + 3.85379e-06 phosphatidylethanolamine (18:1(9Z)/18:4(5Z,9Z,12Z,15Z)) [cytoplasm] + 0.0244184 phosphatidylethanolamine (18:2(9Z,12Z)/18:3(5Z,9Z,12Z)) [cytoplasm] + 0.0130769 Phosphatidylglycerol (1-(11Z)-octadecenoyl,2-hexadecanoyl, 18:1(11Z)/16:0) [chloroplast] + 0.00475924 Phosphatidylglycerol (1-(11Z)-octadecenoyl,2-(3E)-hexadecenoyl, 18:1(11Z)/16:1(3E)) [chloroplast] + 0.0130769 Phosphatidylglycerol (1-(9Z)-octadecenoyl,2-hexadecanoyl, 18:1(9Z)/16:0) [chloroplast] + 0.00475924 Phosphatidylglycerol (1-(9Z)-octadecenoyl,2-(3E)-hexadecenoyl, 18:1(9Z)/16:1(3E)) [chloroplast] + 0.0139328 Phosphatidylglycerol (1-(9Z,12Z)-octadecadienoyl,2-hexadecanoyl, 18:2(9Z,12Z)/16:0) [chloroplast] + 0.00561513 Phosphatidylglycerol (1-(9Z,12Z)-octadecadienoyl,2-(3E)-hexadecenoyl, 18:2(9Z,12Z)/16:1(3E)) [chloroplast] + 0.0122949 Phosphatidylglycerol (1-(9Z,12Z,15Z)-octadecatrienoyl,2-hexadecanoyl, 18:3(9Z,12Z,15Z)/16:0) [chloroplast] + 0.00397714 Phosphatidylglycerol (1-(9Z,12Z,15Z)-octadecatrienoyl,2-(3E)-hexadecenoyl, 18:3(9Z,12Z,15Z)/16:1(3E)) [chloroplast] + 0.043152 L-Phenylalanine [cytoplasm] + 0.0596801 L-Proline [cytoplasm] + 0.0673062 L-Serine [cytoplasm] + 0.00244536 Sulfoquinovosyldiacylglycerol (dihexadecanoyl, n-C16:0) [chloroplast] + 0.00583794 Sulfoquinovosyldiacylglycerol (1-(11Z)-octadecenoyl,2-hexadecanoyl, 18:1(11Z)/16:0) [chloroplast] + 0.00583794 Sulfoquinovosyldiacylglycerol (1-(9Z)-octadecenoyl,2-hexadecanoyl, 18:1(9Z)/16:0) [chloroplast] + 0.00492508 Sulfoquinovosyldiacylglycerol (1-(9Z,12Z)-octadecadienoyl,2-hexadecanoyl, 18:2(9Z,12Z)/16:0) [chloroplast] + 0.00462297 Sulfoquinovosyldiacylglycerol (1-(9Z,12Z,15Z)-octadecatrienoyl,2-hexadecanoyl, 18:3(9Z,12Z,15Z)/16:0) [chloroplast] + 0.103297 starch n=300 repeat units (80 repeat units amylose, 220 repeat units amylopectin, corresponds to maize starch) [chloroplast] + 0.00214061 Triacylglycerol (16:0/18:1(11Z)/16:0) [cytoplasm] + 0.0015328 Triacylglycerol (16:0/18:1(11Z)/18:0) [cytoplasm] + 0.00245778 Triacylglycerol (16:0/18:1(11Z)/18:1(11Z)) [cytoplasm] + 0.00245778 Triacylglycerol (16:0/18:1(11Z)/18:1(9Z)) [cytoplasm] + 0.00520187 Triacylglycerol (16:0/18:1(11Z)/18:3(5Z,9Z,12Z)) [cytoplasm] + 0.0012975 Triacylglycerol (16:0/18:1(11Z)/18:4(5Z,9Z,12Z,15Z)) [cytoplasm] + 0.00214061 Triacylglycerol (16:0/18:1(9Z)/16:0) [cytoplasm] + 0.0015328 Triacylglycerol (16:0/18:1(9Z)/18:0) [cytoplasm] + 0.00245778 Triacylglycerol (16:0/18:1(9Z)/18:1(11Z)) [cytoplasm] + 0.00245778 Triacylglycerol (16:0/18:1(9Z)/18:1(9Z)) [cytoplasm] + 0.00520187 Triacylglycerol (16:0/18:1(9Z)/18:3(5Z,9Z,12Z)) [cytoplasm] + 0.0012975 Triacylglycerol (16:0/18:1(9Z)/18:4(5Z,9Z,12Z,15Z)) [cytoplasm] + 0.0015328 Triacylglycerol (18:0/18:1(9Z)/16:0) [cytoplasm] + 0.000924984 Triacylglycerol (18:0/18:1(9Z)/18:0) [cytoplasm] + 0.00184997 Triacylglycerol (18:0/18:1(9Z)/18:1(11Z)) [cytoplasm] + 0.00184997 Triacylglycerol (18:0/18:1(9Z)/18:1(9Z)) [cytoplasm] + 0.00459406 Triacylglycerol (18:0/18:1(9Z)/18:3(5Z,9Z,12Z)) [cytoplasm] + 0.00125621 Triacylglycerol (18:0/18:1(9Z)/18:4(5Z,9Z,12Z,15Z)) [cytoplasm] + 0.00245778 Triacylglycerol (18:1(11Z)/18:1(11Z)/16:0) [cytoplasm] + 0.00184997 Triacylglycerol (18:1(11Z)/18:1(11Z)/18:0) [cytoplasm] + 0.00277495 Triacylglycerol (18:1(11Z)/18:1(11Z)/18:1(11Z)) [cytoplasm] + 0.00277495 Triacylglycerol (18:1(11Z)/18:1(11Z)/18:1(9Z)) [cytoplasm] + 0.00551905 Triacylglycerol (18:1(11Z)/18:1(11Z)/18:3(5Z,9Z,12Z)) [cytoplasm] + 0.0012591 Triacylglycerol (18:1(11Z)/18:1(11Z)/18:4(5Z,9Z,12Z,15Z)) [cytoplasm] + 0.00245778 Triacylglycerol (18:1(11Z)/18:1(9Z)/16:0) [cytoplasm] + 0.00184997 Triacylglycerol (18:1(11Z)/18:1(9Z)/18:0) [cytoplasm] + 0.00277495 Triacylglycerol (18:1(11Z)/18:1(9Z)/18:1(11Z)) [cytoplasm] + 0.00277495 Triacylglycerol (18:1(11Z)/18:1(9Z)/18:1(9Z)) [cytoplasm] + 0.00551905 Triacylglycerol (18:1(11Z)/18:1(9Z)/18:3(5Z,9Z,12Z)) [cytoplasm] + 0.0012591 Triacylglycerol (18:1(11Z)/18:1(9Z)/18:4(5Z,9Z,12Z,15Z)) [cytoplasm] + 0.00245778 Triacylglycerol (18:1(9Z)/18:1(11Z)/16:0) [cytoplasm] + 0.00184997 Triacylglycerol (18:1(9Z)/18:1(11Z)/18:0) [cytoplasm] + 0.00277495 Triacylglycerol (18:1(9Z)/18:1(11Z)/18:1(11Z)) [cytoplasm] + 0.00277495 Triacylglycerol (18:1(9Z)/18:1(11Z)/18:1(9Z)) [cytoplasm] + 0.00551905 Triacylglycerol (18:1(9Z)/18:1(11Z)/18:3(5Z,9Z,12Z)) [cytoplasm] + 0.0012591 Triacylglycerol (18:1(9Z)/18:1(11Z)/18:4(5Z,9Z,12Z,15Z)) [cytoplasm] + 0.00245778 Triacylglycerol (18:1(9Z)/18:1(9Z)/16:0) [cytoplasm] + 0.00184997 Triacylglycerol (18:1(9Z)/18:1(9Z)/18:0) [cytoplasm] + 0.00277495 Triacylglycerol (18:1(9Z)/18:1(9Z)/18:1(11Z)) [cytoplasm] + 0.00277495 Triacylglycerol (18:1(9Z)/18:1(9Z)/18:1(9Z)) [cytoplasm] + 0.00551905 Triacylglycerol (18:1(9Z)/18:1(9Z)/18:3(5Z,9Z,12Z)) [cytoplasm] + 0.0012591 Triacylglycerol (18:1(9Z)/18:1(9Z)/18:4(5Z,9Z,12Z,15Z)) [cytoplasm] + 0.0566787 L-Threonine [cytoplasm] + 0.002 L-Tryptophan [cytoplasm] + 0.00134 tetradecanoate (n-C14:0) [chloroplast] + 0.0327408 L-Tyrosine [cytoplasm] + 0.0586156 UTP [cytoplasm] + 0.0724739 L-Valine [cytoplasm] + 5.58219e-08 Violaxanthin [thylakoid] + 0.00134 omega hydroxy tetradecanoate (n-C14:0) [chloroplast] + 4.78474e-08 Zeaxanthin [thylakoid] + 0.0105224 Phosphatidylcholine (18:2(9Z,12Z)/18:3(5Z,9Z,12Z)) [cytoplasm] + 0.00667934 Phosphatidylcholine (18:1(9Z)/18:2(9Z,12Z)) [cytoplasm] + 0.00296133 Phosphatidylcholine (18:1(9Z)/18:1(9Z)) [cytoplasm] + 0.0033547 Phosphatidylcholine (18:0/18:1(9Z)) [cytoplasm] + 0.00707271 Phosphatidylcholine (18:0/18:2(9Z,12Z)) [cytoplasm] + 0.0071978 Phosphatidylcholine (18:0/18:3(5Z,9Z,12Z)) [cytoplasm] + 0.00296133 Phosphatidylcholine (18:1(11Z)/18:1(9Z)) [cytoplasm] + 0.00667934 Phosphatidylcholine (18:1(11Z)/18:2(9Z,12Z)) [cytoplasm] + 0.00680443 Phosphatidylcholine (18:1(11Z)/18:3(5Z,9Z,12Z)) [cytoplasm] + 1.0379e-06 Rhodopsin [chloroplast] → 38.78 ADP [cytoplasm] + 38.78 H+ [cytoplasm] + 38.78 Phosphate [cytoplasm]

Subsystem: G Biomass